P3_C2 (Mvgnu/glyclact): Cholesterol degradation
Organism: an organism or community that the file does not name
30 reactions and 4 genes.
The model file names no subsystems; reactions are grouped by the subsystem or pathway that their identifiers have in BiGG, VMH, KEGG or MetaCyc, so a group may be only a fragment of its pathway.

1. MNXR6103 (CHOD)
   Chsterol c + O2 => Cholest-4-en-3-one + Hydrogen peroxide  (cytosol)
   Genes: JDLLKACB_01404

2. MNXR19061 (CYP1)
   Cholest-4-en-3-one + Nicotinamide adenine dinucleotide - reduced + O2 => H+ + H2O + 26-Hydroxycholest-4-en-3-one + Nicotinamide adenine dinucleotide  (cytosol)

3. CYP2
   26-Hydroxycholest-4-en-3-one + Nicotinamide adenine dinucleotide => H+ + Nicotinamide adenine dinucleotide - reduced + 26-Oxocholest-4-en-3-one  (cytosol)

4. CYP3
   H+ + Nicotinamide adenine dinucleotide - reduced + O2 + 26-Oxocholest-4-en-3-one => 26-Carboxycholest-4-en-3-one + H2O + Nicotinamide adenine dinucleotide  (cytosol)

5. MNXR86378 (FADD17)
   ATP + 26-Carboxycholest-4-en-3-one + Coenzyme A + 3 H+ => ADP + CoA-cholest-4-en-3-one C8 side chain + Phosphate  (cytosol)

6. MNXR87732 (FADE281)
   CoA-cholest-4-en-3-one C8 side chain + Flavin adenine dinucleotide oxidized => CoA-24-ene-cholest-4-en-3-one C8 side chain + Flavin adenine dinucleotide reduced  (cytosol)

7. ECHA191
   CoA-24-ene-cholest-4-en-3-one C8 side chain + H2O <=> CoA-24-hydroxy-cholest-4-en-3-one C8 side chain  (cytosol)
   Genes: JDLLKACB_00503

8. FADB2
   CoA-24-hydroxy-cholest-4-en-3-one C8 side chain + Nicotinamide adenine dinucleotide => H+ + Nicotinamide adenine dinucleotide - reduced + CoA-24-one-cholest-4-en-3-one C8 side chain  (cytosol)

9. MNXR76950 (FADE51)
   Coenzyme A + CoA-24-one-cholest-4-en-3-one C8 side chain => CoA-cholest-4-en-3-one C5 side chain + Propanoyl-CoA  (cytosol)

10. MNXR87732 (CHOLCOA)
   CoA-cholest-4-en-3-one C5 side chain + Flavin adenine dinucleotide oxidized => CoA-22-ene-cholest-4-en-3-one C5 side chain + Flavin adenine dinucleotide reduced  (cytosol)

11. ECHA192
   CoA-22-ene-cholest-4-en-3-one C5 side chain + H2O <=> CoA-22-hydroxy-cholest-4-en-3-one C5 side chain  (cytosol)
   Genes: JDLLKACB_00503

12. FADB3
   CoA-22-hydroxy-cholest-4-en-3-one C5 side chain + Nicotinamide adenine dinucleotide => H+ + Nicotinamide adenine dinucleotide - reduced + CoA-22-one-cholest-4-en-3-one C5 side chain  (cytosol)

13. MNXR22325 (FADE52)
   Coenzyme A + CoA-22-one-cholest-4-en-3-one C5 side chain => Acetyl-CoA + CoA-cholest-4-en-3-one C3 side chain  (cytosol)

14. MNXR87738 (FADE282)
   CoA-cholest-4-en-3-one C3 side chain + Flavin adenine dinucleotide oxidized + H+ => CoA-20-ene-cholest-4-en-3-one C5 side chain + Flavin adenine dinucleotide reduced  (cytosol)

15. ECHA193
   CoA-20-ene-cholest-4-en-3-one C5 side chain + H2O <=> CoA-20-hydroxy-cholest-4-en-3-one C5 side chain  (cytosol)

16. MNXR76960 (PRCOA1)
   CoA-20-hydroxy-cholest-4-en-3-one C5 side chain => Androst-4-ene-3,17-dione + 4 H+ + Propanoyl-CoA  (cytosol)

17. MNXR85993 (KSTD)
   Androst-4-ene-3,17-dione + Nicotinamide adenine dinucleotide => Androsta-1,4-diene-3,17-dione + H+ + Nicotinamide adenine dinucleotide - reduced  (cytosol)

18. R09860 (KSH)
   Androsta-1,4-diene-3,17-dione + H+ + Nicotinamide adenine dinucleotide - reduced + O2 => 9alpha-Hydroxyandrosta-1,4-diene-3,17-dione + H2O + Nicotinamide adenine dinucleotide  (cytosol)

19. MNXR19078 (3HSA)
   9alpha-Hydroxyandrosta-1,4-diene-3,17-dione => Secophenol  (cytosol)

20. MNXR75761 (HSA)
   Secophenol + Reduced FMN + O2 => 3,4-Dihydroxy-9,10-secoandrosta-1,3,5(10)-triene-9,17-dione + FMN C17H19N4O9P + H2O  (cytosol)
   Genes: JDLLKACB_00482

21. R04597 (HSAC)
   3,4-Dihydroxy-9,10-secoandrosta-1,3,5(10)-triene-9,17-dione + O2 => 9,10-disecoandrosta-1(10),2-dien-4-oate  (cytosol)

22. MNXR76953 (HDAD)
   9,10-disecoandrosta-1(10),2-dien-4-oate + H2O => (2Z,4Z)-2-Hydroxyhexa-2,4-dienoic acid + 3-[(3aS,4S,7aS)-7a-Methyl-1,5-dioxo-octahydro-1H-inden-4-yl]propanoic acid  (cytosol)

23. R09960 (HSAE)
   H2O + (2Z,4Z)-2-Hydroxyhexa-2,4-dienoic acid => 4-Hydroxy-2-oxohexanoic acid + H+  (cytosol)

24. HIPA
   H+ + 3-[(3aS,4S,7aS)-7a-Methyl-1,5-dioxo-octahydro-1H-inden-4-yl]propanoic acid + Nicotinamide adenine dinucleotide - reduced => 3-[(3aS,4S,7aS)-7a-Methyl-1-hydroxy-5-oxo-octahydro-1H-inden-4-yl]propanoic acid + Nicotinamide adenine dinucleotide  (cytosol)

25. IPDAB
   3-[(3aS,4S,7aS)-7a-Methyl-1-hydroxy-5-oxo-octahydro-1H-inden-4-yl]propanoic acid + ATP + Coenzyme A + 3 H+ => 5-hydroxy-3-[(3aS,4S,5R,7aS)-7a-methyl-1,5-dioxo-octahydro-1H-inden-4-yl]propanoyl-CoA + AMP + Diphosphate  (cytosol)

26. MNXR87739 (FADE30)
   5-hydroxy-3-[(3aS,4S,5R,7aS)-7a-methyl-1,5-dioxo-octahydro-1H-inden-4-yl]propanoyl-CoA + Flavin adenine dinucleotide oxidized => Flavin adenine dinucleotide reduced + (2E)-3-[(3aS,4S,5R,7aS)-5-hydroxy-7a-methyl-1-oxo-octahydro-1H-inden-4-yl]prop-2-enoyl-CoA  (cytosol)

27. MNXR84970 (ECHA20)
   H2O + (2E)-3-[(3aS,4S,5R,7aS)-5-hydroxy-7a-methyl-1-oxo-octahydro-1H-inden-4-yl]prop-2-enoyl-CoA => 3-[(3aS,4S,5R,7aS)-5-hydroxy-7a-methyl-1-oxo-octahydro-1H-inden-4-yl]-3-hydroxypropanoyl-CoA  (cytosol)

28. MNXR22345 (CHCD)
   3-[(3aS,4S,5R,7aS)-5-hydroxy-7a-methyl-1-oxo-octahydro-1H-inden-4-yl]-3-hydroxypropanoyl-CoA + Nicotinamide adenine dinucleotide => H+ + 3-[(3aS,4S,5R,7aS)-5-hydroxy-7a-methyl-1-oxo-octahydro-1H-inden-4-yl]-3-oxopropanoyl-CoA + Nicotinamide adenine dinucleotide - reduced  (cytosol)

29. HIAA
   H2O + 3-[(3aS,4S,5R,7aS)-5-hydroxy-7a-methyl-1-oxo-octahydro-1H-inden-4-yl]-3-oxopropanoyl-CoA => Acetyl-CoA + 3-[(3aS,4S,5R,7aS)-5-hydroxy-7a-methyl-1-oxo-octahydro-1H-indene-4-carboxylate  (cytosol)

30. MNXR19104 (CHOL1)
   Chsterol c + Nicotinamide adenine dinucleotide => Cholest-4-en-3-one + H+ + Nicotinamide adenine dinucleotide - reduced  (cytosol)
   Genes: JDLLKACB_01018

Genes: JDLLKACB_01404, JDLLKACB_01018, JDLLKACB_00503, JDLLKACB_00482